AGORA2 Staphylococcus aureus A10102: Vitamin B12 metabolism
Organism: Staphylococcus aureus A10102
11 reactions and 3 genes.

1. Cobinamide adenyltransferase, EC 2.5.1.17
   ATP + Cobinamide + proton <=> Adenosyl cobinamide + triphosphate(5-)  (cytosol)

2. Adenosyl cobinamide kinase, EC 2.7.1.156
   Adenosyl cobinamide + ATP => Adenosyl cobinamide phosphate + ADP + proton  (cytosol)

3. Adenosyl cobinamide phosphate guanyltransferase, EC 2.7.1.156
   Adenosyl cobinamide phosphate + GTP + proton => Adenosine-GDP-cobinamide + Diphosphate  (cytosol)

4. Adenosylcobalamin 5-phosphate synthase, EC 3.1.3.73
   Adenosine-GDP-cobinamide + N1-(alpha-D-ribosyl)-5,6-dimethylbenzimidazole => Adenosylcobalamin + GMP + proton  (cytosol)

5. cob(I)alamin adenosyltransferase, EC 2.5.1.17
   ATP + Cob(I)alamin + proton <=> Adenosylcobalamin + triphosphate(5-)  (cytosol)

6. Oxygen Independent coproporphyrinogen-III oxidase, EC 1.3.99.22
   2 S-Adenosyl-L-methionine + Coproporphyrinogen III => 2 Carbon dioxide + 2 5-Deoxyadenosine + 2 L-methionine + Protoporphyrinogen IX  (cytosol)

7. alpha-ribazole 5-phosphate phosphatase, EC 3.1.3.-
   N1-(5-Phospho-alpha-D-ribosyl)-5,6-dimethylbenzimidazole + Water => hydrogenphosphate + N1-(alpha-D-ribosyl)-5,6-dimethylbenzimidazole  (cytosol)

8. S adenosyl L methionine uroporphyrinogen III C methyltransferase
   S-Adenosyl-L-methionine + Uroporphyrinogen III <=> S-Adenosyl-L-homocysteine + proton + Precorrin 1  (cytosol)
   Genes: SAQG_RS14605

9. S adenosyl L methionine precorrin 1 C methyltransferase
   S-Adenosyl-L-methionine + Precorrin 1 <=> S-Adenosyl-L-homocysteine + dihydrosirohydrochlorin  (cytosol)
   Genes: SAQG_RS14605

10. sirohydrochlorin dehydrogenase (NAD), EC 1.3.1.76, 2.1.1.107
   dihydrosirohydrochlorin + Nicotinamide adenine dinucleotide => proton + Nicotinamide adenine dinucleotide - reduced + sirohydrochlorin  (cytosol)
   Genes: 553601.3.1894_2.peg or 553601.3.769_1.peg

11. sirohydrochlorin ferrochelatase, EC 2.1.1.107, 1.3.1.76, 4.99.1.4
   Fe2+ + sirohydrochlorin => 3 proton + Siroheme  (cytosol)